Pathway: Virion - Bacteriophage lambda - Escherichia coli KO11FL
KEGG pathway ekf03258
Organism: Escherichia coli KO11FL (Prokaryotes > Bacteria > Enterobacteria > Escherichia)
Derived from the reference map by orthology, which does not show that the pathway is active here.
Class: Genetic Information Processing > Information processing in viruses

[Genes]
* KO11_15075: putative major capsid protein [K26961]
* KO11_15070: bacteriophage lambda head decoration protein D [K26962]
* KO11_15065: Minor capsid protein [Contains: Capsid assembly protein NU3] from bacteriophage origin [K21511; EC 3.4.21.-]
* KO11_15060: Portal protein, minor capsid protein [Contains: Protein B*] from bacteriophage origin [K26963]
* KO11_15055: Lambda prophage-derived head-to-tail joining protein W [K26964]
* KO11_15050: Terminase large subunit from bacteriophage origin [K21512; EC 3.1.21.4]
* nohD (KO11_15045): DNA packaging protein, DLP12 prophage [K22014]
* KO11_15080: putative DNA-packaging protein [K26965]
* KO11_15085: putative head-tail joining protein of prophage [K26966]
* KO11_15090: putative minor tail protein [K26967]
* KO11_15095: putative minor tail protein [K26968]
* KO11_15100: Ig domain protein group 2 domain protein [K26969]
* KO11_15105: putative minor tail protein [K26970]
* KO11_15110: putative minor tail protein [K26971]
* KO11_15115: putative phage tail length tape measure protein [K26972]
* KO11_15120: Minor tail protein M [K26973]
* KO11_15125: minor tail protein [K26974]
* KO11_15130: putative tail fiber component K of prophage [K26975]
* KO11_15135: Tail assembly protein I [K26976]
* KO11_15140: putative tail component of prophage CP-933K [K26977]
* tfaQ (KO11_15165): Qin prophage, putative tail fiber assembly protein [K26980]
